AGORA2 Cutibacterium acnes HL096PA1: Bile acid metabolism
Organism: Cutibacterium acnes HL096PA1
3 reactions and 3 genes.

reaction | equation | compartment | EC | gene rule | PMID
7alpha,12alpha-dihydroxy-3-oxochol-4-enoate hydro-lyase | 7alpha,12alpha-Dihydroxy-3-oxochol-4-enoate <-> Water + 12alpha-Hydroxy-3-oxochola-4,6-dienoate | cytosol | - | WP_002520086.1 | -
Glycodeoxycholate hydrolysis by bile salt hydrolase (EC 3.5.1.24) | Glycodeoxycholic Acid + Water -> deoxycholic acid + Glycine + proton | extracellular space | - | WP_002519882.1 or WP_002520416.1 | -
Taurodeoxycholate hydrolysis by bile salt hydrolase (EC 3.5.1.24) | Water + Taurodeoxycholic acid -> deoxycholic acid + Taurine | extracellular space | - | WP_002520416.1 or WP_002519882.1 | -